Histidine metabolism in Heliobacterium sp. N15.MGS-306
Subsystem of 1637507.0 (lanl/friendlyNets), a genome-scale metabolic model of Heliobacterium sp. N15.MGS-306. It holds 11 reactions and 12 genes.
The model file names no subsystems; reactions are grouped by the subsystem or pathway that their identifiers have in BiGG, VMH, KEGG or MetaCyc, so a group may be only a fragment of its pathway.

- L-histidinol-phosphate + 2-Oxoglutarate <-> imidazole acetol-phosphate + L-Glutamate in the cytosol. 5-Amino-2-oxopentanoate:2-oxoglutarate aminotransferase (EC 2.6.1.9), encoded by MBC9784714.1.
- ATP + PRPP -> Phosphoribosyl-ATP + PPi + H+ in the cytosol. 1-(5-phospho-D-ribosyl)-ATP:diphosphate phospho-alpha-D-ribosyl-transferase (EC 2.4.2.17), encoded by MBC9784717.1 or MBC9784716.1.
- H2O + Phosphoribosyl-ATP -> PPi + 2 H+ + Phosphoribosyl-AMP in the cytosol. Phosphoribosyl-ATP pyrophosphohydrolase (EC 3.6.1.31), encoded by MBC9784709.1.
- Phosphoribosyl-AMP + H2O <-> phosphoribosylformiminoaicar-phosphate in the cytosol. 1-(5-phospho-D-ribosyl)-AMP 1,6-hydrolase (EC 3.5.4.19), encoded by MBC9784709.1.
- H+ + phosphoribosylformiminoaicar-phosphate <-> phosphoribulosylformimino-AICAR-phosphate in the cytosol. N-(5'-Phospho-D-ribosylformimino)-5-amino-1- (5''-phospho-D-ribosyl)-4-imidazolecarboxamide ketol-isomerase (EC 5.3.1.16), encoded by MBC9784711.1.
- L-Glutamine + phosphoribulosylformimino-AICAR-phosphate -> D-erythro-imidazol-glycerol-phosphate + AICAR + L-Glutamate + 2 H+ in the cytosol. Imidazole-glycerol-3-phosphate synthase (EC 2.4.2.-, 4.1.3.-, 4.3.2.10), encoded by MBC9784710.1 or MBC9784712.1.
- D-erythro-imidazol-glycerol-phosphate -> H2O + imidazole acetol-phosphate in the cytosol. D-erythro-1-(Imidazol-4-yl)glycerol 3-phosphate hydro-lyase (EC 4.2.1.19), encoded by MBC9784713.1.
- H2O + L-histidinol-phosphate -> L-Histidinol + Phosphate in the cytosol. L-Histidinol-phosphate phosphohydrolase (EC 3.1.3.15), encoded by MBC9786056.1 or MBC9783231.1.
- NAD + L-Histidinol <-> L-Histidinal + NADH + H+ in the cytosol. L-Histidinol:NAD+ oxidoreductase (EC 1.1.1.23), encoded by MBC9784715.1.
- H2O + NAD + L-Histidinal -> L-Histidine + NADH + 2 H+ in the cytosol. L-Histidinal:NAD+ oxidoreductase (EC 1.1.1.23), encoded by MBC9784715.1.
- Imidazole acetaldehyde + H2O + NAD -> 4-Imidazoleacetate + NADH + 2 H+ in the cytosol. Imidazole acetaldehyde:NAD+ oxidoreductase (EC 1.2.1.3), encoded by MBC9785719.1.